Valine, leucine, and isoleucine metabolism in Homo sapiens
Subsystem of blankName (saracardoso/Metabolic_Models), a genome-scale metabolic model of Homo sapiens. It holds 52 reactions and 48 genes.

reaction | equation | compartment | EC | gene rule | PMID
MAR03747 | AKG + valine -> 3-methyl-2-oxobutyrate + glutamate | cytosol | 2.6.1.42 | BCAT1 | -
MAR11479: Formation of 2-Hydroxy-Isovalerate | 3-methyl-2-oxobutyrate + H+ + NADH <-> NAD+ + 2-Hydroxy-Isovalerate | cytosol | 1.1.1.27 | (LDHB and LDHA) or LDHB or LDHA or UEVLD or LDHC or LDHAL6A or LDHAL6B | 1429566
MAR03777 | AKG + isoleucine -> 2-oxo-3-methylvalerate + glutamate | cytosol | 2.6.1.42 | BCAT1 | -
MAR11476: Formation of 2-Hydroxy-3-Methyl-Valerate | 2-oxo-3-methylvalerate + H+ + NADH -> NAD+ + 2-Hydroxy-3-Methyl-Valerate | cytosol | 1.1.1.27 | (LDHB and LDHA) or LDHB or LDHA or UEVLD or LDHC or LDHAL6A or LDHAL6B | 1429566 Closed in the default model.
MAR04797 | 2-methyl-3-oxopropanoate + H2O + NAD+ -> 2 H+ + methylmalonate + NADH | cytosol | 1.2.1.3 | ALDH3A2 or ALDH2 or ALDH1B1 or ALDH9A1 or ALDH7A1 | 10947204, 10989432, 1527093, 16683190, 8120000, 8155713, 8634152, 9787093 Closed in the default model.
MAR06923 | AKG + leucine -> 4-methyl-2-oxopentanoate + glutamate | cytosol | 2.6.1.42, 2.6.1.6 | BCAT1 | -
MAR06924 | 4-methyl-2-oxopentanoate + O2 -> beta-hydroxy-beta-methylbutyrate + CO2 | cytosol | 1.13.11.- | ALOXE3 or ALOX12B or IDO2 | 11027593, 11027593, 11027593, 11027593
MAR03769 | 3-methylcrotonyl-CoA + ubiquinol <-> isovaleryl-CoA + ubiquinone | mitochondria | 1.3.8.4 | IVD | 3597357, 9214289
MAR03773 | 3-methylcrotonyl-CoA + ATP + HCO3- -> 3-methylglutaconyl-CoA + ADP + H+ + Pi | mitochondria | 6.4.1.4 | MCCC1 and MCCC2 | 11401427
MAR03775 | 3-methylglutaconyl-CoA + H2O <-> HMG-CoA | mitochondria | 4.2.1.18 | AUH | 3071703
MAR11495: Formation of 3-Methyl-Glutaconate | 3-methylglutaconyl-CoA + H2O -> CoA + H+ + 3-Methyl-Glutaconate | mitochondria | - | - | 7603789 Closed in the default model.
MAR03790 | 2-methyl-3-oxopropanoate + H2O + O2 -> H+ + H2O2 + methylmalonate | cytosol | 1.2.3.1 | AOX1 | 11569919, 16143537 Closed in the default model.
MAR09941: Glycine N-Acyltransferase, Phenylacetate | glycine + phenylacetyl-CoA -> CoA + H+ + Phenylacetylglycine_phacgly | cytosol | 2.3.1.13 | - | - Closed in the default model.
MAR11492: Formation of 3-Hydroxy-3-Methyl-Glutarate | H2O + HMG-CoA -> CoA + H+ + 3-Hydroxy-3-Methyl-Glutarate | cytosol | - | - | 11755680, 20470824
MAR11499: Formation of 3-Methyl-Glutarate | H+ + NADPH + 3-Methyl-Glutaconate -> NADP+ + 3-Methyl-Glutarate | cytosol | - | - | 20882351, 21050883 Closed in the default model.
MAR11525: Formation of 3-Hydroxy-Isovalerate | H2O + 3-Hydroxyisovaleryl Coenzyme A -> CoA + H+ + 3-Hydroxyisovaleric Acid | mitochondria | - | - | 4684367, 7116632 Closed in the default model.
MAR03206 | 2-methylacetoacetyl-CoA + CoA -> acetyl-CoA + propanoyl-CoA | mitochondria | 2.3.1.16 | HADHA and HADHB and ACAA2 | 10064897, 1121274, 15043762, 2575092, 6378901, 7958339
MAR10412: Acetylation of Isoleucine | acetyl-CoA + isoleucine -> CoA + H+ + Acetyl Isoleucine (Chemspider Id: 9964364) | mitochondria | - | - | 24816252 Closed in the default model.
MAR10416: Acetylation of Leucine | acetyl-CoA + leucine -> CoA + H+ + N-Acetylleucine | mitochondria | - | - | 24816252 Closed in the default model.
MAR03208 | ATP + HCO3- + propanoyl-CoA -> ADP + H+ + methylmalonyl-CoA + Pi | mitochondria | 6.4.1.3 | PCCB and PCCA | 2740237, 6765947
MAR03213 | methylmalonyl-CoA -> (R)-methylmalonyl-CoA | mitochondria | 5.1.99.1 | MCEE | 11481338, 2862845, 3071715, 13934211, 11481338
MAR03215 | (R)-methylmalonyl-CoA -> succinyl-CoA | mitochondria | 5.4.99.2 | MMUT | 2453061, 6124211, 9285782
MAR08787 | H+ + methylmalonyl-CoA -> CO2 + propanoyl-CoA | mitochondria | 4.1.1.9 | MLYCD | -
MAR03211 | propanoyl-CoA + ubiquinone -> acrylyl-CoA + ubiquinol | mitochondria | 1.3.8.7 | ACADM | 10502673, 3597357, 4062874
MAR03796 | AMP + H+ + propanoyl-CoA -> CoA + propinol adenylate | mitochondria | 6.2.1.1, 6.2.1.17 | ACSS3 or ACSS2 or ACSS1 | 10843999, 1924964, 2009071, 2884217, 7341659 Closed in the default model.
MAR02146: (S)-Methylmalonyl Coenzyme A Hydrolase | H2O + methylmalonyl-CoA -> CoA + H+ + methylmalonate | mitochondria | 3.1.2.17 | - | 3071714, 6885824 Closed in the default model.
MAR03763 | CoA + H+ + methylmalonate -> (R)-methylmalonyl-CoA + H2O | mitochondria | 3.1.2.17, 1.2.1.18 | ALDH6A1 | 3071714, 6885824
MAR03744 | AKG + valine -> 3-methyl-2-oxobutyrate + glutamate | mitochondria | 2.6.1.42 | BCAT2 | 12234469, 12504794, 8938168, 9681479, 974100
MAR03748 | 3-methyl-2-oxobutyrate + CoA + NAD+ -> CO2 + isobutyryl-CoA + NADH | mitochondria | 1.2.1.25 | BCKDHB and TMEM91 and BCKDHA | -
MAR06417 | CoA + S-(2-methylpropanoyl)-dihydrolipoamide <-> dihydrolipoamide + isobutyryl-CoA | mitochondria | 2.3.1.168 | DBT | 9665099, 2699399, 9665099, 2699399
MAR03751 | isobutyryl-CoA + ubiquinone -> methacrylyl-CoA + ubiquinol | mitochondria | 1.3.8.1, 1.3.99.12 | ACADS or ACADSB | 12855692, 6401712, 6874697, 3597357
MAR03753 | H2O + methacrylyl-CoA -> 3-hydroxyisobutyryl-CoA | mitochondria | 4.2.1.17 | HADHA and EHHADH and ECHS1 | 10671535, 12467702
MAR03755 | 3-hydroxyisobutyryl-CoA + H2O -> 3-hydroxyisobutyrate + CoA + H+ | mitochondria | 3.1.2.4 | HIBCH | 11580916, 8188708
MAR03757 | 3-hydroxyisobutyrate + NAD+ -> 2-methyl-3-oxopropanoate + H+ + NADH | mitochondria | 1.1.1.31, 1.1.1.35 | HSD17B10 or HIBADH or HADH | 10329704, 10989433, 16466957, 16794601, 6773478, 8313870, 8687463
MAR03761 | 2-methyl-3-oxopropanoate + CoA + NAD+ -> (R)-methylmalonyl-CoA + H+ + NADH | mitochondria | 1.2.1.18 | ALDH6A1 | 10989432, 2768248
MAR03795 | 2-methyl-3-oxopropanoate + CoA + NAD+ -> CO2 + NADH + propanoyl-CoA | mitochondria | 1.2.1.27 | ALDH6A1 | 10989432, 1527093, 2768248, 8120000
MAR08088 | 2-methyl-3-oxopropanoate + glutamate <-> AKG + L-3-amino-isobutanoate | mitochondria | 2.6.1.22 | ABAT | -
MAR03778 | AKG + isoleucine -> 2-oxo-3-methylvalerate + glutamate | mitochondria | 2.6.1.42 | BCAT2 | 12234469, 12504794, 8938168, 9681479, 974100
MAR06419 | 2-oxo-3-methylvalerate + H+ + lipoamide -> CO2 + S-(2-methylbutanoyl)-dihydrolipoamide | mitochondria | 1.2.4.4 | BCKDHB and TMEM91 and BCKDHA | 11839747, 12387880, 15576032
MAR06420 | CoA + S-(2-methylbutanoyl)-dihydrolipoamide -> 2-methylbutyryl-CoA + dihydrolipoamide | mitochondria | 2.3.1.168 | DBT | 1943690
MAR03783 | 2-methylbutyryl-CoA + ubiquinone <-> tiglyl-CoA + ubiquinol | mitochondria | 1.3.8.1, 1.3.99.12 | ACADS or ACADSB | 6401712
MAR03785 | H2O + tiglyl-CoA -> (S)-3-hydroxy-2-methylbutyryl-CoA | mitochondria | 4.2.1.17 | HADHA and EHHADH and ECHS1 | 10671535, 12467702
MAR03823 | (S)-3-hydroxy-2-methylbutyryl-CoA + NAD+ <-> 2-methylacetoacetyl-CoA + H+ + NADH | mitochondria | 1.1.1.178, 1.1.1.35 | HSD17B10 or HADH | 10329704, 7639524, 8687463
MAR11482: Formation of 2-Methyl-3-Hydroxy-Butyrate | (S)-3-hydroxy-2-methylbutyryl-CoA + H2O -> CoA + H+ + 2-Methyl-3-Hydroxy-Butyrate | mitochondria | - | - | 10755375, 1861461, 8487503 Closed in the default model.
MAR03780 | 2-oxo-3-methylvalerate + CoA + NAD+ -> 2-methylbutyryl-CoA + CO2 + NADH | mitochondria | 1.2.1.25 | BCKDHB and TMEM91 and BCKDHA | -
MAR03792 | 2-methyl-3-oxopropanoate + glutamate <-> AKG + D-3-amino-isobutanoate | mitochondria | 2.6.1.22, 2.6.1.40 | AGXT2 or ABAT | 5773299
MAR03765 | AKG + leucine -> 4-methyl-2-oxopentanoate + glutamate | mitochondria | 2.6.1.42, 2.6.1.6 | BCAT2 | 12234469, 12504794, 8938168, 9681479, 974100
MAR06421 | 4-methyl-2-oxopentanoate + H+ + lipoamide -> CO2 + S-(3-methylbutanoyl)-dihydrolipoamide | mitochondria | 1.2.4.4 | BCKDHB and TMEM91 and BCKDHA | 11839747, 12387880, 15576032
MAR06422 | CoA + S-(3-methylbutanoyl)-dihydrolipoamide -> dihydrolipoamide + isovaleryl-CoA | mitochondria | 2.3.1.168 | DBT | 1943690
MAR03767 | 4-methyl-2-oxopentanoate + CoA + NAD+ -> CO2 + isovaleryl-CoA + NADH | mitochondria | 1.2.1.25 | BCKDHB and TMEM91 and BCKDHA | -
MAR03759 | 2-methyl-3-oxopropanoate + H2O + NAD+ -> 2 H+ + methylmalonate + NADH | mitochondria | 1.2.1.3, 1.2.3.1 | ALDH3A2 or ALDH2 or ALDH1B1 or AOX1 or ALDH9A1 or ALDH7A1 | 10947204, 10989432, 1527093, 16683190, 8120000, 8155713, 8634152, 9787093 Closed in the default model.
MAR06416 | 3-methyl-2-oxobutyrate + H+ + lipoamide -> CO2 + S-(2-methylpropanoyl)-dihydrolipoamide | mitochondria | 1.2.4.4 | BCKDHB and TMEM91 and BCKDHA | 11839747, 12387880, 15576032